One subsystem of AGORA 1.03 Campylobacter fetus subsp. fetus 82-40, a genome-scale metabolic model of Campylobacter fetus subsp. fetus 82-40: 126 reactions and 12 genes.

1. S-adenosylhomocysteine nucleosidase, EC 3.2.2.9
   S-Adenosyl-L-homocysteine + H2O → Adenine + S-Ribosyl-L-homocysteine  (cytosol)

2. 14-methyl-hexa-decanoyl-ACP[acyl-carrier-protein] transferase
   14-methyl-hexa-decanoyl-ACP + CoA ⇌ acyl carrier protein + fa12coa,Anteiso-C17:0 CoA Anteisoheptadecanoyl-CoA  (cytosol)
   Genes: g.1066.peg.583

3. 2-methylbutanoyl-CoA[acyl-carrier-protein] transferase
   2-methylbutanoyl-CoA(4-) + acyl carrier protein ⇌ 2-methylbutanoyl-ACP,2-methylbutyryl-ACP + CoA  (cytosol)
   Genes: g.1066.peg.583

4. 12-methyl-tetra-decanoyl-ACP[acyl-carrier-protein] transferase
   12-methyl-tetra-decanoyl-ACP + CoA ⇌ acyl carrier protein + fa4coa,Anteiso-C15:0 CoA Anteisopentadecanoyl-CoA  (cytosol)
   Genes: g.1066.peg.583

5. 2-methylpropionyl-CoA[acyl-carrier-protein] transferase
   acyl carrier protein + isobutyryl-CoA(4-) ⇌ 2-methylpropionyl-ACP,isobutyryl-ACP + CoA  (cytosol)
   Genes: g.1066.peg.583

6. 14-methyl-pentadecanoyl-ACP[acyl-carrier-protein] transferase
   14-methyl-pentadecanoyl-ACP + CoA ⇌ acyl carrier protein + fa6coa,Iso-C16:0 CoA Isohexadecanoyl-CoA  (cytosol)
   Genes: g.1066.peg.583

7. 15-methyl-hexa-decanoyl-ACP[acyl-carrier-protein] transferase
   15-methyl-hexa-decanoyl-ACP + CoA ⇌ acyl carrier protein + fa11coa, Iso-C17:0 CoA Isoheptadecanoyl-CoA  (cytosol)
   Genes: g.1066.peg.583

8. 13-methyl-tetra-decanoyl-ACP[acyl-carrier-protein] transferase
   13-methyl-tetra-decanoyl-ACP + CoA ⇌ acyl carrier protein + fa3coa,Iso-C15:0 CoA Isopentadecanoyl-CoA  (cytosol)
   Genes: g.1066.peg.583

9. 12-methyl-tridecanoyl-ACP[acyl-carrier-protein] transferase
   12-methyl-tridecanoyl-ACP + CoA ⇌ acyl carrier protein + fa1coa,Iso-C14:0 CoA Isotetradecanoyl-CoA  (cytosol)
   Genes: g.1066.peg.583

10. 3-methylbutanoyl-CoA[acyl-carrier-protein] transferase
   acyl carrier protein + Isovaleryl-CoA ⇌ 3-methylbutanoyl-ACP,isovaleryl-ACP + CoA  (cytosol)
   Genes: g.1066.peg.583

11. hexadecanoyl-ACP[acyl-carrier-protein] transferase
   CoA + Palmitoyl-ACP (n-C16:0ACP) ⇌ acyl carrier protein + Palmitoyl-CoA (n-C16:0CoA)  (cytosol)
   Genes: g.1066.peg.583

12. stearyl-ACP[acyl-carrier-protein] transferase
   CoA + Octadecanoyl-ACP (n-C18:0ACP) ⇌ acyl carrier protein + Stearoyl-CoA (n-C18:0CoA)  (cytosol)
   Genes: g.1066.peg.583

13. tetradecanoyl-ACP[acyl-carrier-protein] transferase
   CoA + Myristoyl-ACP (n-C14:0ACP) ⇌ acyl carrier protein + Tetradecanoyl-CoA (n-C14:0CoA)  (cytosol)
   Genes: g.1066.peg.583

14. myristoyl-1-acylglycerol-3-phosphate O-acyltransferase
   1-tetradecanoyl-sn-glycerol 3-phosphate + Tetradecanoyl-CoA (n-C14:0CoA) → CoA + 1,2-ditetradecanoyl-sn-glycerol 3-phosphate  (cytosol)
   Genes: g.1066.peg.1045

15. CDP-diacylglycerol synthetase (n-C14:0), EC 2.7.7.41
   CTP + H+ + 1,2-ditetradecanoyl-sn-glycerol 3-phosphate → CDP-1,2-ditetradecanoylglycerol + Diphosphate  (cytosol)
   Genes: g.1066.peg.949

16. Phosphatidylglycerol synthase (n-C14:0)
   CDP-1,2-ditetradecanoylglycerol + Glycerol 3-phosphate → CMP + H+ + Phosphatidylglycerophosphate (ditetradecanoyl, n-C14:0)  (cytosol)
   Genes: g.1066.peg.1323

17. phosphatidylglycerol phosphate phosphatase (n-C14:0)
   H2O + Phosphatidylglycerophosphate (ditetradecanoyl, n-C14:0) → Phosphatidylglycerol (ditetradecanoyl, n-C14:0) + phosphate  (cytosol)
   Genes: g.1066.peg.1591

18. Phosphatidylserine syntase (n-C14:0)
   CDP-1,2-ditetradecanoylglycerol + L-serine → CMP + H+ + phosphatidylserine (ditetradecanoyl, n-C14:0)  (cytosol)
   Genes: g.1066.peg.298

19. Phosphatidylserine decarboxylase (n-C14:0)
   H+ + phosphatidylserine (ditetradecanoyl, n-C14:0) → CO2 + phosphatidylethanolamine (ditetradecanoyl, n-C14:0)  (cytosol)
   Genes: g.1066.peg.574

20. stearoyl-1-acylglycerol-3-phosphate O-acyltransferase
   1-octadecanoyl-sn-glycerol 3-phosphate + Stearoyl-CoA (n-C18:0CoA) → CoA + 1,2-dioctadecanoyl-sn-glycerol 3-phosphate  (cytosol)
   Genes: g.1066.peg.1045

21. CDP-diacylglycerol synthetase (n-C18:0), EC 2.7.7.41
   CTP + H+ + 1,2-dioctadecanoyl-sn-glycerol 3-phosphate → CDP-1,2-dioctadecanoylglycerol + Diphosphate  (cytosol)
   Genes: g.1066.peg.949

22. Phosphatidylglycerol synthase (n-C18:0), EC 2.7.8.5
   CDP-1,2-dioctadecanoylglycerol + Glycerol 3-phosphate → CMP + H+ + Phosphatidylglycerophosphate (dioctadecanoyl, n-C18:0)  (cytosol)
   Genes: g.1066.peg.1323

23. phosphatidylglycerol phosphate phosphatase (n-C18:0), EC 3.1.3.27
   H2O + Phosphatidylglycerophosphate (dioctadecanoyl, n-C18:0) → Phosphatidylglycerol (dioctadecanoyl, n-C18:0) + phosphate  (cytosol)
   Genes: g.1066.peg.1591

24. stearoyl-cardiolipin synthase
   2 Phosphatidylglycerol (dioctadecanoyl, n-C18:0) ⇌ cardiolipin (tetraoctadecanoyl, n-C18:0) + Glycerol  (cytosol)
   Genes: unknown gene

25. anteisoheptadecanoyl-cardiolipin synthase
   2 Phosphatidylglycerol (14-methyl-hexadecanoyl, anteiso-C17) ⇌ cardiolipin (14-methyl-hexadecanoyl, anteiso-C17) + Glycerol  (cytosol)
   Genes: unknown gene

26. isoheptadecanoyl-cardiolipin synthase
   2 Phosphatidylglycerol (15-methyl-hexadecanoyl, iso-C17) ⇌ cardiolipin (15-methyl-hexadecanoyl, iso-C17) + Glycerol  (cytosol)
   Genes: unknown gene

27. Phosphatidylserine syntase (n-C18:0), EC 2.7.8.8
   CDP-1,2-dioctadecanoylglycerol + L-serine → CMP + H+ + phosphatidylserine (dioctadecanoyl, n-C18:0)  (cytosol)
   Genes: g.1066.peg.298

28. Phosphatidylserine decarboxylase (n-C18:0), EC 4.1.1.65
   H+ + phosphatidylserine (dioctadecanoyl, n-C18:0) → CO2 + phosphatidylethanolamine (dioctadecanoyl, n-C18:0)  (cytosol)
   Genes: g.1066.peg.574

29. palmitoyl-1-acylglycerol-3-phosphate O-acyltransferase
   1-hexadecanoyl-sn-glycerol 3-phosphate + Palmitoyl-CoA (n-C16:0CoA) → CoA + 1,2-dihexadecanoyl-sn-glycerol 3-phosphate  (cytosol)
   Genes: g.1066.peg.1045

30. CDP-diacylglycerol synthetase (n-C16:0), EC 2.7.7.41
   CTP + H+ + 1,2-dihexadecanoyl-sn-glycerol 3-phosphate → CDP-1,2-dihexadecanoylglycerol + Diphosphate  (cytosol)
   Genes: g.1066.peg.949

31. Phosphatidylglycerol synthase (n-C16:0), EC 2.7.8.5
   CDP-1,2-dihexadecanoylglycerol + Glycerol 3-phosphate → CMP + H+ + Phosphatidylglycerophosphate (dihexadecanoyl, n-C16:0)  (cytosol)
   Genes: g.1066.peg.1323

32. phosphatidylglycerol phosphate phosphatase (n-C16:0), EC 3.1.3.27
   H2O + Phosphatidylglycerophosphate (dihexadecanoyl, n-C16:0) → Phosphatidylglycerol (dihexadecanoyl, n-C16:0) + phosphate  (cytosol)
   Genes: g.1066.peg.1591

33. Phosphatidylserine syntase (n-C16:0), EC 2.7.8.8
   CDP-1,2-dihexadecanoylglycerol + L-serine → CMP + H+ + phosphatidylserine (dihexadecanoyl, n-C16:0)  (cytosol)
   Genes: g.1066.peg.298

34. Phosphatidylserine decarboxylase (n-C16:0), EC 4.1.1.65
   H+ + phosphatidylserine (dihexadecanoyl, n-C16:0) → CO2 + phosphatidylethanolamine (dihexadecanoyl, n-C16:0)  (cytosol)
   Genes: g.1066.peg.574

35. isotetradecanoyl-1-acylglycerol-3-phosphate O-acyltransferase
   1-isotetradecanoyl-sn-glycerol 3-phosphate (12-methyl-tridecanoyl, iso-C14) + fa1coa,Iso-C14:0 CoA Isotetradecanoyl-CoA → CoA + H+ + 1,2-diisotetradecanoyl-sn-glycerol 3-phosphate (12-methyl-tridecanoyl, iso-C14)  (cytosol)
   Genes: g.1066.peg.1045

36. isotetradecanoyl-phosphatidate cytidylyltransferase
   CTP + H+ + 1,2-diisotetradecanoyl-sn-glycerol 3-phosphate (12-methyl-tridecanoyl, iso-C14) → CDP-1,2-diisotetradecanoylglycerol (12-methyl-tridecanoyl, iso-C14) + Diphosphate  (cytosol)
   Genes: g.1066.peg.949

37. isotetradecanoyl-CDPdiacylglycerolsn-glycerol-3-phosphate 3-phosphatidyltransferase
   CDP-1,2-diisotetradecanoylglycerol (12-methyl-tridecanoyl, iso-C14) + Glycerol 3-phosphate → CMP + H+ + Phosphatidylglycerophosphate (12-methyltridecanoyl, iso-C14)  (cytosol)
   Genes: g.1066.peg.1323

38. isotetradecanoyl-Phosphatidylglycerophosphate phosphohydrolase
   H2O + Phosphatidylglycerophosphate (12-methyltridecanoyl, iso-C14) → Phosphatidylglycerol (12-methyltridecanoyl, iso-C14) + phosphate  (cytosol)
   Genes: g.1066.peg.1591

39. isotetradecanoyl-CDPdiacylglycerol-serine O-phosphatidyltransferase
   CDP-1,2-diisotetradecanoylglycerol (12-methyl-tridecanoyl, iso-C14) + L-serine → CMP + H+ + Phosphatidylserine (12-methyl-tridecanoyl, iso-C14)  (cytosol)
   Genes: g.1066.peg.298

40. isotetradecanoyl-phosphatidylserine decarboxylase
   H+ + Phosphatidylserine (12-methyl-tridecanoyl, iso-C14) → CO2 + Phosphatidylethanolamine (12-methyl-tridecanoyl, iso-C14)  (cytosol)
   Genes: g.1066.peg.574

41. isotetradecanoyl-glycerol-3-phosphate O-acyltransferase
   Glycerol 3-phosphate + H+ + fa1coa,Iso-C14:0 CoA Isotetradecanoyl-CoA → 1-isotetradecanoyl-sn-glycerol 3-phosphate (12-methyl-tridecanoyl, iso-C14) + CoA  (cytosol)
   Genes: g.1066.peg.650 and g.1066.peg.333

42. isopentadecanoyl-1-acylglycerol-3-phosphate O-acyltransferase
   1-isopentadecanoyl-sn-glycerol 3-phosphate (13-methyl-tetradecanoyl, iso-C15) + fa3coa,Iso-C15:0 CoA Isopentadecanoyl-CoA → CoA + H+ + 1,2-diisopentadecanoyl-sn-glycerol 3-phosphate (13-methyl-tetradecanoyl, iso-C15)  (cytosol)
   Genes: g.1066.peg.1045

43. isopentadecanoyl-phosphatidate cytidylyltransferase
   CTP + H+ + 1,2-diisopentadecanoyl-sn-glycerol 3-phosphate (13-methyl-tetradecanoyl, iso-C15) → CDP-1,2-diisopentadecanoylglycerol (13-methyl-tetradecanoyl, iso-C15) + Diphosphate  (cytosol)
   Genes: g.1066.peg.949

44. isopentadecanoyl-CDPdiacylglycerolsn-glycerol-3-phosphate 3-phosphatidyltransferase
   CDP-1,2-diisopentadecanoylglycerol (13-methyl-tetradecanoyl, iso-C15) + Glycerol 3-phosphate → CMP + H+ + Phosphatidylglycerophosphate (13-methyltetradecanoyl, iso-C15)  (cytosol)
   Genes: g.1066.peg.1323

45. isopentadecanoyl-Phosphatidylglycerophosphate phosphohydrolase
   H2O + Phosphatidylglycerophosphate (13-methyltetradecanoyl, iso-C15) → Phosphatidylglycerol (13-methyltetradecanoyl, iso-C15) + phosphate  (cytosol)
   Genes: g.1066.peg.1591

46. isopentadecanoyl-CDPdiacylglycerol-serine O-phosphatidyltransferase
   CDP-1,2-diisopentadecanoylglycerol (13-methyl-tetradecanoyl, iso-C15) + L-serine → CMP + H+ + Phosphatidylserine (13-methyl-tetradecanoyl, iso-C15)  (cytosol)
   Genes: g.1066.peg.298

47. isopentadecanoyl-phosphatidylserine decarboxylase
   H+ + Phosphatidylserine (13-methyl-tetradecanoyl, iso-C15) → CO2 + Phosphatidylethanolamine (13-methyl-tetradecanoyl, iso-C15)  (cytosol)
   Genes: g.1066.peg.574

48. isopentadecanoyl-glycerol-3-phosphate O-acyltransferase
   Glycerol 3-phosphate + H+ + fa3coa,Iso-C15:0 CoA Isopentadecanoyl-CoA → 1-isopentadecanoyl-sn-glycerol 3-phosphate (13-methyl-tetradecanoyl, iso-C15) + CoA  (cytosol)
   Genes: g.1066.peg.650 and g.1066.peg.333

49. isoheptadecanoyl-1-acylglycerol-3-phosphate O-acyltransferase
   1-isoheptadecanoyl-sn-glycerol 3-phosphate (15-methyl-hexadecanoyl, iso-C17) + fa11coa, Iso-C17:0 CoA Isoheptadecanoyl-CoA → CoA + 1,2-diisoheptadecanoyl-sn-glycerol 3-phosphate (15-methyl-hexadecanoyl, iso-C17)  (cytosol)
   Genes: g.1066.peg.1045

50. isoheptadecanoyl-phosphatidate cytidylyltransferase
   CTP + H+ + 1,2-diisoheptadecanoyl-sn-glycerol 3-phosphate (15-methyl-hexadecanoyl, iso-C17) → CDP-1,2-diisoheptadecanoylglycerol (15-methyl-hexadecanoyl, iso-C17) + Diphosphate  (cytosol)
   Genes: g.1066.peg.949

51. isoheptadecanoyl-CDPdiacylglycerolsn-glycerol-3-phosphate 3-phosphatidyltransferase
   CDP-1,2-diisoheptadecanoylglycerol (15-methyl-hexadecanoyl, iso-C17) + Glycerol 3-phosphate → CMP + H+ + Phosphatidylglycerophosphate (15-methyl-hexadecanoyl, iso-C17)  (cytosol)
   Genes: g.1066.peg.1323

52. isoheptadecanoyl-Phosphatidylglycerophosphate phosphohydrolase
   H2O + Phosphatidylglycerophosphate (15-methyl-hexadecanoyl, iso-C17) → Phosphatidylglycerol (15-methyl-hexadecanoyl, iso-C17) + phosphate  (cytosol)
   Genes: g.1066.peg.1591

53. isoheptadecanoyl-CDPdiacylglycerol-serine O-phosphatidyltransferase
   CDP-1,2-diisoheptadecanoylglycerol (15-methyl-hexadecanoyl, iso-C17) + L-serine → CMP + H+ + Phosphatidylserine (15-methyl-hexadecanoyl, iso-C17)  (cytosol)
   Genes: g.1066.peg.298

54. isoheptadecanoyl-phosphatidylserine decarboxylase
   H+ + Phosphatidylserine (15-methyl-hexadecanoyl, iso-C17) → CO2 + Phosphatidylethanolamine (15-methyl-hexadecanoyl, iso-C17)  (cytosol)
   Genes: g.1066.peg.574

55. isoheptadecanoyl-glycerol-3-phosphate O-acyltransferase
   Glycerol 3-phosphate + fa11coa, Iso-C17:0 CoA Isoheptadecanoyl-CoA → 1-isoheptadecanoyl-sn-glycerol 3-phosphate (15-methyl-hexadecanoyl, iso-C17) + CoA  (cytosol)
   Genes: g.1066.peg.333 and g.1066.peg.650

56. isohexadecanoyl-1-acylglycerol-3-phosphate O-acyltransferase
   1-isohexadecanoyl-sn-glycerol 3-phosphate (14-methyl-pentadecanoyl, iso-C16) + fa6coa,Iso-C16:0 CoA Isohexadecanoyl-CoA → CoA + H+ + 1,2-diisohexadecanoyl-sn-glycerol 3-phosphate (14-methyl-pentadecanoyl, iso-C16)  (cytosol)
   Genes: g.1066.peg.1045

57. isohexadecanoyl-phosphatidate cytidylyltransferase
   CTP + H+ + 1,2-diisohexadecanoyl-sn-glycerol 3-phosphate (14-methyl-pentadecanoyl, iso-C16) → CDP-1,2-diisohexadecanoylglycerol (14-methyl-pentadecanoyl, iso-C16) + Diphosphate  (cytosol)
   Genes: g.1066.peg.949

58. isohexadecanoyl-CDPdiacylglycerolsn-glycerol-3-phosphate 3-phosphatidyltransferase
   CDP-1,2-diisohexadecanoylglycerol (14-methyl-pentadecanoyl, iso-C16) + Glycerol 3-phosphate → CMP + H+ + Phosphatidylglycerophosphate (14-methylpentadecanoyl, iso-C16)  (cytosol)
   Genes: g.1066.peg.1323

59. isohexadecanoyl-Phosphatidylglycerophosphate phosphohydrolase
   H2O + Phosphatidylglycerophosphate (14-methylpentadecanoyl, iso-C16) → Phosphatidylglycerol (14-methylpentadecanoyl, iso-C16) + phosphate  (cytosol)
   Genes: g.1066.peg.1591

60. isohexadecanoyl-CDPdiacylglycerol-serine O-phosphatidyltransferase
   CDP-1,2-diisohexadecanoylglycerol (14-methyl-pentadecanoyl, iso-C16) + L-serine → CMP + H+ + Phosphatidylserine (14-methyl-pentadecanoyl, iso-C16)  (cytosol)
   Genes: g.1066.peg.298

61. isohexadecanoyl-phosphatidylserine decarboxylase
   H+ + Phosphatidylserine (14-methyl-pentadecanoyl, iso-C16) → CO2 + Phosphatidylethanolamine (14-methyl-pentadecanoyl, iso-C16)  (cytosol)
   Genes: g.1066.peg.574

62. isohexadecanoyl-glycerol-3-phosphate O-acyltransferase
   Glycerol 3-phosphate + H+ + fa6coa,Iso-C16:0 CoA Isohexadecanoyl-CoA → 1-isohexadecanoyl-sn-glycerol 3-phosphate (14-methyl-pentadecanoyl, iso-C16) + CoA  (cytosol)
   Genes: g.1066.peg.650 and g.1066.peg.333

63. anteisopentadecanoyl-1-acylglycerol-3-phosphate O-acyltransferase
   1-anteisopentadecanoyl-sn-glycerol 3-phosphate (12-methyl-tetradecanoyl, anteiso-C15) + fa4coa,Anteiso-C15:0 CoA Anteisopentadecanoyl-CoA → CoA + H+ + 1,2-dianteisopentadecanoyl-sn-glycerol 3-phosphate (12-methyl-tetradecanoyl, anteiso-C15)  (cytosol)
   Genes: g.1066.peg.1045

64. anteisopentadecanoyl-phosphatidate cytidylyltransferase
   CTP + H+ + 1,2-dianteisopentadecanoyl-sn-glycerol 3-phosphate (12-methyl-tetradecanoyl, anteiso-C15) → CDP-1,2-dianteisopentadecanoylglycerol (12-methyl-tetradecanoyl, anteiso-C15) + Diphosphate  (cytosol)
   Genes: g.1066.peg.949

65. anteisopentadecanoyl-CDPdiacylglycerolsn-glycerol-3-phosphate 3-phosphatidyltransferase
   CDP-1,2-dianteisopentadecanoylglycerol (12-methyl-tetradecanoyl, anteiso-C15) + Glycerol 3-phosphate → CMP + H+ + Phosphatidylglycerophosphate (12-methyl-tetradecanoyl, anteiso-C15)  (cytosol)
   Genes: g.1066.peg.1323

66. anteisopentadecanoyl-Phosphatidylglycerophosphate phosphohydrolase
   H2O + Phosphatidylglycerophosphate (12-methyl-tetradecanoyl, anteiso-C15) → Phosphatidylglycerol (12-methyl-tetradecanoyl, anteiso-C15) + phosphate  (cytosol)
   Genes: g.1066.peg.1591

67. anteisopentadecanoyl-CDPdiacylglycerol-serine O-phosphatidyltransferase
   CDP-1,2-dianteisopentadecanoylglycerol (12-methyl-tetradecanoyl, anteiso-C15) + L-serine → CMP + H+ + Phosphatidylserine (12-methyl-tetradecanoyl, anteiso-C15)  (cytosol)
   Genes: g.1066.peg.298

68. anteisopentadecanoyl-phosphatidylserine decarboxylase
   H+ + Phosphatidylserine (12-methyl-tetradecanoyl, anteiso-C15) → CO2 + Phosphatidylethanolamine (12-methyl-tetradecanoyl, anteiso-C15)  (cytosol)
   Genes: g.1066.peg.574

69. anteisopentadecanoyl-glycerol-3-phosphate O-acyltransferase
   fa4coa,Anteiso-C15:0 CoA Anteisopentadecanoyl-CoA + Glycerol 3-phosphate + H+ → 1-anteisopentadecanoyl-sn-glycerol 3-phosphate (12-methyl-tetradecanoyl, anteiso-C15) + CoA  (cytosol)
   Genes: g.1066.peg.650 and g.1066.peg.333

70. anteisoheptadecanoyl-1-acylglycerol-3-phosphate O-acyltransferase
   1-anteisoheptadecanoyl-sn-glycerol 3-phosphate (14-methyl-hexadecanoyl, anteiso-C17) + fa12coa,Anteiso-C17:0 CoA Anteisoheptadecanoyl-CoA → CoA + 1,2-dianteisoheptadecanoyl-sn-glycerol 3-phosphate (14-methyl-hexadecanoyl, anteiso-C17)  (cytosol)
   Genes: g.1066.peg.1045

71. anteisoheptadecanoyl-phosphatidate cytidylyltransferase
   CTP + H+ + 1,2-dianteisoheptadecanoyl-sn-glycerol 3-phosphate (14-methyl-hexadecanoyl, anteiso-C17) → CDP-1,2-dianteisoheptadecanoylglycerol (14-methyl-hexadecanoyl, anteiso-C17) + Diphosphate  (cytosol)
   Genes: g.1066.peg.949

72. anteisoheptadecanoyl-CDPdiacylglycerolsn-glycerol-3-phosphate 3-phosphatidyltransferase
   CDP-1,2-dianteisoheptadecanoylglycerol (14-methyl-hexadecanoyl, anteiso-C17) + Glycerol 3-phosphate → CMP + H+ + Phosphatidylglycerophosphate (14-methyl-hexadecanoyl, anteiso-C17)  (cytosol)
   Genes: g.1066.peg.1323

73. anteisoheptadecanoyl-Phosphatidylglycerophosphate phosphohydrolase
   H2O + Phosphatidylglycerophosphate (14-methyl-hexadecanoyl, anteiso-C17) → Phosphatidylglycerol (14-methyl-hexadecanoyl, anteiso-C17) + phosphate  (cytosol)
   Genes: g.1066.peg.1591

74. anteisoheptadecanoyl-CDPdiacylglycerol-serine O-phosphatidyltransferase
   CDP-1,2-dianteisoheptadecanoylglycerol (14-methyl-hexadecanoyl, anteiso-C17) + L-serine → CMP + H+ + Phosphatidylserine (14-methyl-hexadecanoyl, anteiso-C17)  (cytosol)
   Genes: g.1066.peg.298

75. anteisoheptadecanoyl-phosphatidylserine decarboxylase
   H+ + Phosphatidylserine (14-methyl-hexadecanoyl, anteiso-C17) → CO2 + Phosphatidylethanolamine (14-methyl-hexadecanoyl, anteiso-C17)  (cytosol)
   Genes: g.1066.peg.574

76. anteisoheptadecanoyl-glycerol-3-phosphate O-acyltransferase
   fa12coa,Anteiso-C17:0 CoA Anteisoheptadecanoyl-CoA + Glycerol 3-phosphate → 1-anteisoheptadecanoyl-sn-glycerol 3-phosphate (14-methyl-hexadecanoyl, anteiso-C17) + CoA  (cytosol)
   Genes: g.1066.peg.650 and g.1066.peg.333

77. diacylglycerol kinase (n-C12:0)
   1,2-Diacyl-sn-glycerol (didodecanoyl, n-C12:0) + ATP → ADP + H+ + 1,2-didodecanoyl-sn-glycerol 3-phosphate  (cytosol)
   Genes: g.1066.peg.375

78. CDP-diacylglycerol synthetase (n-C12:0), EC 2.7.7.41
   CTP + H+ + 1,2-didodecanoyl-sn-glycerol 3-phosphate → CDP-1,2-didodecanoylglycerol + Diphosphate  (cytosol)
   Genes: g.1066.peg.949

79. Phosphatidylglycerol synthase (n-C12:0), EC 2.7.8.5
   CDP-1,2-didodecanoylglycerol + Glycerol 3-phosphate → CMP + H+ + Phosphatidylglycerophosphate (didodecanoyl, n-C12:0)  (cytosol)
   Genes: g.1066.peg.1323

80. phosphatidylglycerol phosphate phosphatase (n-C14:0), EC 3.1.3.27
   H2O + Phosphatidylglycerophosphate (didodecanoyl, n-C12:0) → Phosphatidylglycerol (didodecanoyl, n-C12:0) + phosphate  (cytosol)
   Genes: g.1066.peg.1591

81. Phosphatidylserine syntase (n-C12:0), EC 2.7.8.8
   CDP-1,2-didodecanoylglycerol + L-serine → CMP + H+ + phosphatidylserine (didodecanoyl, n-C12:0)  (cytosol)
   Genes: g.1066.peg.298

82. Phosphatidylserine decarboxylase (n-C12:0), EC 4.1.1.65
   H+ + phosphatidylserine (didodecanoyl, n-C12:0) → CO2 + phosphatidylethanolamine (didodecanoyl, n-C12:0)  (cytosol)
   Genes: g.1066.peg.574

83. diacylglycerol kinase (n-C14:0)
   1,2-Diacyl-sn-glycerol (ditetradecanoyl, n-C14:0) + ATP → ADP + H+ + 1,2-ditetradecanoyl-sn-glycerol 3-phosphate  (cytosol)
   Genes: g.1066.peg.375

84. diacylglycerol kinase (n-C14:1)
   1,2-Diacyl-sn-glycerol (ditetradec-7-enoyl, n-C14:1) + ATP → ADP + H+ + 1,2-ditetradec-7-enoyl-sn-glycerol 3-phosphate  (cytosol)
   Genes: g.1066.peg.375

85. CDP-diacylglycerol synthetase (n-C14:1), EC 2.7.7.41
   CTP + H+ + 1,2-ditetradec-7-enoyl-sn-glycerol 3-phosphate → CDP-1,2-ditetradec-7-enoylglycerol + Diphosphate  (cytosol)
   Genes: g.1066.peg.949

86. Phosphatidylglycerol synthase (n-C14:1)
   CDP-1,2-ditetradec-7-enoylglycerol + Glycerol 3-phosphate → CMP + H+ + Phosphatidylglycerophosphate (ditetradec-7-enoyl, n-C14:1)  (cytosol)
   Genes: g.1066.peg.1323

87. phosphatidylglycerol phosphate phosphatase (n-C14:1)
   H2O + Phosphatidylglycerophosphate (ditetradec-7-enoyl, n-C14:1) → Phosphatidylglycerol (ditetradec-7-enoyl, n-C14:1) + phosphate  (cytosol)
   Genes: g.1066.peg.1591

88. Phosphatidylserine syntase (n-C14:1)
   CDP-1,2-ditetradec-7-enoylglycerol + L-serine → CMP + H+ + phosphatidylserine (ditetradec-7-enoyl, n-C14:1)  (cytosol)
   Genes: g.1066.peg.298

89. Phosphatidylserine decarboxylase (n-C14:1)
   H+ + phosphatidylserine (ditetradec-7-enoyl, n-C14:1) → CO2 + phosphatidylethanolamine (ditetradec-7-enoyl, n-C14:1)  (cytosol)
   Genes: g.1066.peg.574

90. diacylglycerol kinase (n-C16:0), EC 2.7.1.107
   1,2-Diacyl-sn-glycerol (dihexadecanoyl, n-C16:0) + ATP → ADP + H+ + 1,2-dihexadecanoyl-sn-glycerol 3-phosphate  (cytosol)
   Genes: g.1066.peg.375

91. diacylglycerol kinase (n-C16:1)
   1,2-Diacyl-sn-glycerol (dihexadec-9-enoyl, n-C16:1) + ATP → ADP + H+ + 1,2-dihexadec-9-enoyl-sn-glycerol 3-phosphate  (cytosol)
   Genes: g.1066.peg.375

92. CDP-diacylglycerol synthetase (n-C16:1), EC 2.7.7.41
   CTP + H+ + 1,2-dihexadec-9-enoyl-sn-glycerol 3-phosphate → CDP-1,2-dihexadec-9-enoylglycerol + Diphosphate  (cytosol)
   Genes: g.1066.peg.949

93. Phosphatidylglycerol synthase (n-C16:1), EC 2.7.8.5
   CDP-1,2-dihexadec-9-enoylglycerol + Glycerol 3-phosphate → CMP + H+ + Phosphatidylglycerophosphate (dihexadec-9-enoyl, n-C16:1)  (cytosol)
   Genes: g.1066.peg.1323

94. phosphatidylglycerol phosphate phosphatase (n-C16:1), EC 3.1.3.27
   H2O + Phosphatidylglycerophosphate (dihexadec-9-enoyl, n-C16:1) → Phosphatidylglycerol (dihexadec-9-enoyl, n-C16:1) + phosphate  (cytosol)
   Genes: g.1066.peg.1591

95. Phosphatidylserine syntase (n-C16:1), EC 2.7.8.8
   CDP-1,2-dihexadec-9-enoylglycerol + L-serine → CMP + H+ + phosphatidylserine (dihexadec-9-enoyl, n-C16:1)  (cytosol)
   Genes: g.1066.peg.298

96. Phosphatidylserine decarboxylase (n-C16:1), EC 4.1.1.65
   H+ + phosphatidylserine (dihexadec-9-enoyl, n-C16:1) → CO2 + phosphatidylethanolamine (dihexadec-9enoyl, n-C16:1)  (cytosol)
   Genes: g.1066.peg.574

97. diacylglycerol kinase (n-C18:0)
   1,2-Diacyl-sn-glycerol (dioctadecanoyl, n-C18:0) + ATP → ADP + H+ + 1,2-dioctadecanoyl-sn-glycerol 3-phosphate  (cytosol)
   Genes: g.1066.peg.375

98. diacylglycerol kinase (n-C18:1)
   1,2-Diacyl-sn-glycerol (dioctadec-11-enoyl, n-C18:1) + ATP → ADP + H+ + 1,2-dioctadec-11-enoyl-sn-glycerol 3-phosphate  (cytosol)
   Genes: g.1066.peg.375

99. CDP-diacylglycerol synthetase (n-C18:1), EC 2.7.7.41
   CTP + H+ + 1,2-dioctadec-11-enoyl-sn-glycerol 3-phosphate → CDP-1,2-dioctadec-11-enoylglycerol + Diphosphate  (cytosol)
   Genes: g.1066.peg.949

100. Phosphatidylglycerol synthase (n-C18:1), EC 2.7.8.5
   CDP-1,2-dioctadec-11-enoylglycerol + Glycerol 3-phosphate → CMP + H+ + Phosphatidylglycerophosphate (dioctadec-11-enoyl, n-C18:1)  (cytosol)
   Genes: g.1066.peg.1323

101. phosphatidylglycerol phosphate phosphatase (n-C18:1), EC 3.1.3.27
   H2O + Phosphatidylglycerophosphate (dioctadec-11-enoyl, n-C18:1) → Phosphatidylglycerol (dioctadec-11-enoyl, n-C18:1) + phosphate  (cytosol)
   Genes: g.1066.peg.1591

102. Phosphatidylserine syntase (n-C18:1), EC 2.7.8.8
   CDP-1,2-dioctadec-11-enoylglycerol + L-serine → CMP + H+ + phosphatidylserine (dioctadec-11-enoyl, n-C18:1)  (cytosol)
   Genes: g.1066.peg.298

103. Phosphatidylserine decarboxylase (n-C18:1), EC 4.1.1.65
   H+ + phosphatidylserine (dioctadec-11-enoyl, n-C18:1) → CO2 + phosphatidylethanolamine (dioctadec-11-enoyl, n-C18:1)  (cytosol)
   Genes: g.1066.peg.574

104. glycerol-3-phosphate acyltransferase (C12:0), EC 2.3.1.15
   Dodecanoyl-ACP (n-C12:0ACP) + Glycerol 3-phosphate → 1-acyl-sn-glycerol 3-phosphate(2-) + acyl carrier protein  (cytosol)
   Genes: g.1066.peg.650 and g.1066.peg.333

105. 1-tetradecanoyl-sn-glycerol 3-phosphate O-acyltransferase (n-C12:0), EC 2.3.1.51
   1-acyl-sn-glycerol 3-phosphate(2-) + Dodecanoyl-ACP (n-C12:0ACP) → acyl carrier protein + 1,2-didodecanoyl-sn-glycerol 3-phosphate  (cytosol)
   Genes: g.1066.peg.1045

106. glycerol-3-phosphate acyltransferase (C14:0), EC 2.3.1.15
   Glycerol 3-phosphate + Myristoyl-ACP (n-C14:0ACP) → 1-tetradecanoyl-sn-glycerol 3-phosphate + acyl carrier protein  (cytosol)
   Genes: g.1066.peg.333 and g.1066.peg.650

107. 1-tetradecanoyl-sn-glycerol 3-phosphate O-acyltransferase (n-C14:0), EC 2.3.1.51
   1-tetradecanoyl-sn-glycerol 3-phosphate + Myristoyl-ACP (n-C14:0ACP) → acyl carrier protein + 1,2-ditetradecanoyl-sn-glycerol 3-phosphate  (cytosol)
   Genes: g.1066.peg.1045

108. glycerol-3-phosphate acyltransferase (C14:1), EC 2.3.1.15
   Glycerol 3-phosphate + cis-tetradec-7-enoyl-[acyl-carrier protein] (n-C14:1) → 1-tetradec-7-enoyl-sn-glycerol 3-phosphate + acyl carrier protein  (cytosol)
   Genes: g.1066.peg.333 and g.1066.peg.650

109. 1-tetradec-7-enoyl-sn-glycerol 3-phosphate O-acyltransferase (n-C14:1), EC 2.3.1.51
   1-tetradec-7-enoyl-sn-glycerol 3-phosphate + cis-tetradec-7-enoyl-[acyl-carrier protein] (n-C14:1) → acyl carrier protein + 1,2-ditetradec-7-enoyl-sn-glycerol 3-phosphate  (cytosol)
   Genes: g.1066.peg.1045

110. glycerol-3-phosphate acyltransferase (C16:0), EC 2.3.1.15
   Glycerol 3-phosphate + Palmitoyl-ACP (n-C16:0ACP) → 1-hexadecanoyl-sn-glycerol 3-phosphate + acyl carrier protein  (cytosol)
   Genes: g.1066.peg.650 and g.1066.peg.333

111. 1-hexadecanoyl-sn-glycerol 3-phosphate O-acyltransferase (n-C16:0), EC 2.3.1.51
   1-hexadecanoyl-sn-glycerol 3-phosphate + Palmitoyl-ACP (n-C16:0ACP) → acyl carrier protein + 1,2-dihexadecanoyl-sn-glycerol 3-phosphate  (cytosol)
   Genes: g.1066.peg.1045

112. glycerol-3-phosphate acyltransferase (C16:1), EC 2.3.1.15
   Glycerol 3-phosphate + cis-hexadec-9-enoyl-[acyl-carrier protein] (n-C16:1) → 1-hexadec-9-enoyl-sn-glycerol 3-phosphate + acyl carrier protein  (cytosol)
   Genes: g.1066.peg.333 and g.1066.peg.650

113. 1-hexadec-7-enoyl-sn-glycerol 3-phosphate O-acyltransferase (n-C16:1), EC 2.3.1.51
   1-hexadec-9-enoyl-sn-glycerol 3-phosphate + cis-hexadec-9-enoyl-[acyl-carrier protein] (n-C16:1) → acyl carrier protein + 1,2-dihexadec-9-enoyl-sn-glycerol 3-phosphate  (cytosol)
   Genes: g.1066.peg.1045

114. glycerol-3-phosphate acyltransferase (C18:0), EC 2.3.1.15
   Glycerol 3-phosphate + Octadecanoyl-ACP (n-C18:0ACP) → 1-octadecanoyl-sn-glycerol 3-phosphate + acyl carrier protein  (cytosol)
   Genes: g.1066.peg.650 and g.1066.peg.333

115. 1-octadecanoyl-sn-glycerol 3-phosphate O-acyltransferase (n-C18:0), EC 2.3.1.51
   1-octadecanoyl-sn-glycerol 3-phosphate + Octadecanoyl-ACP (n-C18:0ACP) → acyl carrier protein + 1,2-dioctadecanoyl-sn-glycerol 3-phosphate  (cytosol)
   Genes: g.1066.peg.1045

116. glycerol-3-phosphate acyltransferase (C18:1), EC 2.3.1.15
   Glycerol 3-phosphate + cis-octadec-11-enoyl-[acyl-carrier protein] (n-C18:1) → 1-octadec-11-enoyl-sn-glycerol 3-phosphate + acyl carrier protein  (cytosol)
   Genes: g.1066.peg.650 and g.1066.peg.333

117. 1-octadec-7-enoyl-sn-glycerol 3-phosphate O-acyltransferase (n-C18:1), EC 2.3.1.51
   1-octadec-11-enoyl-sn-glycerol 3-phosphate + cis-octadec-11-enoyl-[acyl-carrier protein] (n-C18:1) → acyl carrier protein + 1,2-dioctadec-11-enoyl-sn-glycerol 3-phosphate  (cytosol)
   Genes: g.1066.peg.1045

118. Glycerol-3-Phosphate Dehydrogenase (NAD), EC 1.1.1.8, 1.1.1.94
   Glycerol 3-phosphate + NAD+ ⇌ Dihydroxyacetone phosphate + H+ + NADH  (cytosol)
   Genes: g.1066.peg.1734 or g.1066.peg.1734

119. glycerol-3-phosphate dehydrogenase (NADP), EC 1.1.1.94
   Glycerol 3-phosphate + NADP+ ⇌ Dihydroxyacetone phosphate + H+ + NADPH  (cytosol)
   Genes: g.1066.peg.1734 or g.1066.peg.1734

120. anteisoheptadecanoyl-Diacylglycerol kinase
   1,2-Dianteisoheptadecanoyl-sn-glycerol + ATP → ADP + H+ + 1,2-dianteisoheptadecanoyl-sn-glycerol 3-phosphate (14-methyl-hexadecanoyl, anteiso-C17)  (cytosol)
   Genes: g.1066.peg.375

121. anteisopentadecanoyl-Diacylglycerol kinase
   1,2-Dianteisopentadecanoyl-sn-glycerol + ATP → ADP + H+ + 1,2-dianteisopentadecanoyl-sn-glycerol 3-phosphate (12-methyl-tetradecanoyl, anteiso-C15)  (cytosol)
   Genes: g.1066.peg.375

122. isoheptadecanoyl-Diacylglycerol kinase
   1,2-Diisoheptadecanoyl-sn-glycerol + ATP → ADP + H+ + 1,2-diisoheptadecanoyl-sn-glycerol 3-phosphate (15-methyl-hexadecanoyl, iso-C17)  (cytosol)
   Genes: g.1066.peg.375

123. isohexadecanoyl-Diacylglycerol kinase
   1,2-Diisohexadecanoyl-sn-glycerol + ATP → ADP + H+ + 1,2-diisohexadecanoyl-sn-glycerol 3-phosphate (14-methyl-pentadecanoyl, iso-C16)  (cytosol)
   Genes: g.1066.peg.375

124. isopentadecanoyl-Diacylglycerol kinase
   1,2-Diisopentadecanoyl-sn-glycerol + ATP → ADP + H+ + 1,2-diisopentadecanoyl-sn-glycerol 3-phosphate (13-methyl-tetradecanoyl, iso-C15)  (cytosol)
   Genes: g.1066.peg.375

125. isotetradecanoyl-Diacylglycerol kinase
   1,2-Diisotetradecanoyl-sn-glycerol + ATP → ADP + H+ + 1,2-diisotetradecanoyl-sn-glycerol 3-phosphate (12-methyl-tridecanoyl, iso-C14)  (cytosol)
   Genes: g.1066.peg.375

126. Phosphoethanolamine Cytidyltransferase, EC 2.7.7.14
   CTP + O-phosphonatoethanaminium(1-) + H+ → CDP-ethanolamine(1-) + Diphosphate  (cytosol)
   Genes: g.1066.peg.364

Subsystem: Glycerophospholipid metabolism